A KEGG organism pathway
Organism: Campylobacter jejuni subsp. jejuni IA3902 (Prokaryotes > Bacteria > Campylobacterota > Campylobacter)
Projected from a reference pathway through KEGG orthologs, so not all of it need apply to this organism.

[Genes]
* trbB (CJSA_pVir0005): conjugative transfer regulon protein [K03196; EC 7.4.2.8]
* CJSA_0665: peptidase, U32 family [K08303; EC 3.4.-.-]

Name of this pathway: Epithelial cell signaling in Helicobacter pylori infection - Campylobacter jejuni subsp. jejuni IA3902
KEGG pathway cji05120
Class: Human Diseases > Infectious disease: bacterial
